One subsystem of Path2Models BMID000000142681, a genome-scale metabolic model of Escherichia coli (strain ATCC 33849 / DSM 4235 / NCIB 12045 / K12 / DH1): 31 reactions and 33 genes.
The model assigns no subsystems; reactions are grouped by the KEGG pathway of their KEGG reaction, so a group may be only a fragment of its pathway. Arrows are two-way because the pipeline did not curate directions.

reaction | equation | compartment | EC | gene rule | PMID
4-(2-carboxyphenyl)-4-oxobutanoyl-CoA dehydratase (cyclizing) | H2O + 1,4-dihydroxy-2-naphthoyl-CoA(4-) ⇌ H(+) + 4-(2'-carboxyphenyl)-4-oxobutyryl-CoA | intracellular | 4.1.3.36 | ECDH1ME8569_2199 or MetaCyc_GJMW_1431_MONOMER | -
O-Succinylbenzoate:CoA ligase (AMP-forming) | diphosphate(3-) + AMP + 4-(2'-carboxyphenyl)-4-oxobutyryl-CoA ⇌ CoA + 2-succinatobenzoate + ATP | intracellular | 6.2.1.26 | ECDH1ME8569_2197 or MetaCyc_GJMW_1433_MONOMER | -
(1R,6R)-6-hydroxy-2-succinylcyclohexa-2,4-diene-1-carboxylate hydrolyase (2-succinylbenzoate-forming) | 2-succinatobenzoate + H2O ⇌ (1R,6R)-2-(3-carboxylatopropanoyl)-6-hydroxycyclohexa-2,4-diene-1-carboxylate | intracellular | 4.2.1.113 | ECDH1ME8569_2198 or MetaCyc_GJMW_1432_MONOMER | -
2-succinyl-6-hydroxy-2,4-cyclohexadiene-1-carboxylate synthase | (1R,6R)-2-(3-carboxylatopropanoyl)-6-hydroxycyclohexa-2,4-diene-1-carboxylate + pyruvate ⇌ 2-succinyl-5-enolpyruvyl-6-hydroxy-3-cyclohexene-1-carboxylate | intracellular | 4.2.99.20 | ECDH1ME8569_2200 or MetaCyc_GJMW_1429_MONOMER | -
2-succinyl-5-enolpyruvyl-6-hydroxy-3-cyclohexene-1-carboxylate synthase | H(+) + 2-oxoglutarate + isochorismate(2-) ⇌ CO(2) + 2-succinyl-5-enolpyruvyl-6-hydroxy-3-cyclohexene-1-carboxylate | intracellular | 2.2.1.9 | ECDH1ME8569_2201 or MetaCyc_GJMW_1429_MONOMER | -
4-hydroxy-3-polyprenylbenzoate carboxy-lyase | H(+) + 4-Hydroxy-3-polyprenylbenzoate ⇌ CO(2) + 2-Polyprenylphenol | intracellular | 4.1.1.- | ECDH1ME8569_2249 or ECDH1ME8569_3720 | -
2-polyprenylphenol,NADPH:oxygen oxidoreductase (6-hydroxylating) | H2O + NADP(+) + 2-Polyprenyl-6-hydroxyphenol ⇌ H(+) + dioxygen + 2-Polyprenylphenol + NADPH | intracellular | - | ECDH1ME8569_3714 | -
R04987 | 3-(all-trans-octaprenyl)benzene-1,2-diol + H2O + NADP(+) ⇌ H(+) + 2-octaprenylphenol + dioxygen + NADPH | intracellular | 1.14.13.- | ECDH1ME8569_3714 or MetaCyc_GJMW_4247_MONOMER | -
3-octaprenyl-4-hydroxybenzoate carboxy-lyase | H(+) + 4-hydroxy-3-octaprenylbenzoate ⇌ CO(2) + 2-octaprenylphenol | intracellular | 4.1.1.- | ECDH1ME8569_2249 or ECDH1ME8569_3720 or MetaCyc_GJMW_1381_MONOMER or MetaCyc_GJMW_4241_MONOMER | -
all-trans-polyprenyl diphosphate:1,4-dihydroxy-2-naphthoate polyprenyltransferase | 1,4-dihydroxy-2-naphthoate + all-trans-Octaprenyl diphosphate ⇌ diphosphate(3-) + CO(2) + 2-Demethylmenaquinone | intracellular | 2.5.1.74 | ECDH1ME8569_3799 | -
S-adenosyl-L-methione:demethylmenaquinone methyltransferase | H(+) + S-adenosyl-L-homocysteine + Menaquinone ⇌ S-adenosyl-L-methionine + 2-Demethylmenaquinone | intracellular | 2.1.1.163 | ECDH1ME8569_3712 | -
S-adenosyl-L-methionine:3-polyprenylcatechol 1-O-methyltransferase | H(+) + S-adenosyl-L-homocysteine + 2-Polyprenyl-6-methoxyphenol ⇌ S-adenosyl-L-methionine + 2-Polyprenyl-6-hydroxyphenol | intracellular | 2.1.1.222 | ECDH1ME8569_2167 | -
S-adenosyl-L-methionine:3-(all-trans-octaprenyl)benzene-1,2-diol 2-O-methyltransferase | H(+) + 2-methoxy-6-(all-trans-octaprenyl)phenol + S-adenosyl-L-homocysteine ⇌ S-adenosyl-L-methionine + 3-(all-trans-octaprenyl)benzene-1,2-diol | intracellular | 2.1.1.222, 2.1.1.64 | ECDH1ME8569_2167 or MetaCyc_GJMW_1463_MONOMER | -
R08781 | S-adenosyl-L-homocysteine + Ubiquinone ⇌ S-adenosyl-L-methionine + 2-Polyprenyl-3-methyl-5-hydroxy-6-methoxy-1,4-benzoquinone | intracellular | 2.1.1.114, 2.1.1.64 | ECDH1ME8569_2167 | -
R08775 | H2O + NADP(+) + 2-Polyprenyl-3-methyl-5-hydroxy-6-methoxy-1,4-benzoquinone ⇌ H(+) + dioxygen + NADPH + 2-Polyprenyl-3-methyl-6-methoxy-1,4-benzoquinone | intracellular | 1.14.13.- | ECDH1ME8569_0631 | -
R08774 | S-adenosyl-L-homocysteine + 2-Polyprenyl-3-methyl-6-methoxy-1,4-benzoquinone ⇌ S-adenosyl-L-methionine + 2-Polyprenyl-6-methoxy-1,4-benzoquinone | intracellular | 2.1.1.201 | ECDH1ME8569_3712 | -
R08773 | H2O + 2-Polyprenyl-6-methoxy-1,4-benzoquinone ⇌ dioxygen + 2-Polyprenyl-6-methoxyphenol | intracellular | 1.14.13.- | ECDH1ME8569_2809 | -
R04989 | 2-methoxy-6-(all-trans-octaprenyl)phenol + dioxygen + NADPH ⇌ 6-methoxy-2-octaprenyl-1,4-benzoquinone + H2O + NADP(+) | intracellular | 1.14.13.- | ECDH1ME8569_2809 | -
methyltransferase | H(+) + S-adenosyl-L-homocysteine + 2-Octaprenyl-3-methyl-6-methoxy-1,4-benzoquinone ⇌ S-adenosyl-L-methionine + 6-methoxy-2-octaprenyl-1,4-benzoquinone | intracellular | 2.1.1.163, 2.1.1.201 | ECDH1ME8569_3712 | -
R05614 | H(+) + S-adenosyl-L-homocysteine + Ubiquinone-8 ⇌ S-adenosyl-L-methionine + 5-hydroxy-6-methoxy-3-methyl-2-octaprenyl-1,4-benzoquinone | intracellular | 2.1.1.64 | ECDH1ME8569_2167 | -
2-Octaprenyl-3-methyl-6-methoxy-1,4-benzoquinone ,NADPH2:oxygen oxidoreductase | H2O + NADP(+) + 5-hydroxy-6-methoxy-3-methyl-2-octaprenyl-1,4-benzoquinone ⇌ H(+) + dioxygen + NADPH + 2-Octaprenyl-3-methyl-6-methoxy-1,4-benzoquinone | intracellular | 1.14.13.- | ECDH1ME8569_0631 | -
R06859 | H(+) + Phylloquinone + S-adenosyl-L-homocysteine ⇌ S-adenosyl-L-methionine + demethylphylloquinone | intracellular | 2.1.1.163 | ECDH1ME8569_3712 | -
R06858 | 1,4-dihydroxy-2-naphthoate + Phytyl diphosphate ⇌ diphosphate(3-) + CO(2) + demethylphylloquinone | intracellular | 2.5.1.- | ECDH1ME8569_3799 | -
Polyisopentenylpyrolinate:4-hydroxybenzoate nonaprenyltransferase | H(+) + diphosphate(3-) + 4-Hydroxy-3-polyprenylbenzoate ⇌ 4-hydroxybenzoate + all-trans-Polyprenyl diphosphate | intracellular | 2.5.1.-, 2.5.1.39 | ECDH1ME8569_3897 | -
chorismate pyruvate-lyase (4-hydroxybenzoate-forming) | 4-hydroxybenzoate + pyruvate ⇌ chorismate(2-) | intracellular | 4.1.3.40 | ECDH1ME8569_3896 or MetaCyc_GJMW_4040_MONOMER | -
chorismate hydroxymutase | chorismate(2-) ⇌ isochorismate(2-) | intracellular | 5.4.4.2, 5.4.99.6 | ECDH1ME8569_0563 or ECDH1ME8569_2202 or MetaCyc_GJMW_1428_MONOMER or MetaCyc_GJMW_3099_MONOMER | -
all-trans-octaprenyl-diphosphate:4-hydroxybenzoate 3-octaprenyltransferase | 4-hydroxybenzoate + all-trans-Octaprenyl diphosphate ⇌ diphosphate(3-) + 4-hydroxy-3-octaprenylbenzoate | intracellular | 2.5.1.-, 2.5.1.39 | ECDH1ME8569_3897 or MetaCyc_GJMW_4039_MONOMER | -
solanesyl-diphosphate:4-hydroxybenzoate nonaprenyltransferase | H(+) + diphosphate(3-) + nonaprenyl-4-hydroxybenzoate ⇌ 4-hydroxybenzoate + Solanesyl diphosphate | intracellular | 2.5.1.39 | MetaCyc_GJMW_4039_MONOMER | -
R05616 | all-trans-Hexaprenyl diphosphate + 4-hydroxybenzoate ⇌ diphosphate(3-) + 3-hexaprenyl-4-hydroxybenzoate | intracellular | 2.5.1.-, 2.5.1.39 | MetaCyc_GJMW_4039_MONOMER | -
L-tyrosine:2-oxoglutarate aminotransferase | 2-oxoglutarate + L-tyrosine zwitterion ⇌ 3-(4-hydroxyphenyl)pyruvate + L-glutamate | intracellular | 2.6.1.1, 2.6.1.5, 2.6.1.57, 2.6.1.9 | ECDH1ME8569_1957 or ECDH1ME8569_3911 or MetaCyc_GJMW_4025_MONOMER | -
1,4-dihydroxy-2-naphthoyl-CoA hydrolase | H2O + 1,4-dihydroxy-2-naphthoyl-CoA(4-) ⇌ H(+) + CoA + 1,4-dihydroxy-2-naphthoate | intracellular | 3.1.2.28 | MetaCyc_GJMW_2958_MONOMER | -

Genes: ECDH1ME8569_2200, MetaCyc_GJMW_1429_MONOMER, ECDH1ME8569_2199, MetaCyc_GJMW_1431_MONOMER, ECDH1ME8569_2197, MetaCyc_GJMW_1433_MONOMER, ECDH1ME8569_2198, MetaCyc_GJMW_1432_MONOMER, ECDH1ME8569_2201, ECDH1ME8569_2167, MetaCyc_GJMW_1463_MONOMER, ECDH1ME8569_3714, MetaCyc_GJMW_4247_MONOMER, ECDH1ME8569_2249, ECDH1ME8569_3720, MetaCyc_GJMW_1381_MONOMER, MetaCyc_GJMW_4241_MONOMER, ECDH1ME8569_3896, MetaCyc_GJMW_4040_MONOMER, ECDH1ME8569_0563, ECDH1ME8569_2202, MetaCyc_GJMW_1428_MONOMER, MetaCyc_GJMW_3099_MONOMER, ECDH1ME8569_3897, MetaCyc_GJMW_4039_MONOMER, ECDH1ME8569_3712, ECDH1ME8569_3799, ECDH1ME8569_2809, ECDH1ME8569_0631, ECDH1ME8569_1957, ECDH1ME8569_3911, MetaCyc_GJMW_4025_MONOMER, MetaCyc_GJMW_2958_MONOMER

Subsystem: Ubiquinone and other terpenoid-quinone biosynthesis